One subsystem of 59505.5 (emmamglass/ProbioticsAndWomensHealth), a genome-scale metabolic model of Actinotignum schaalii: 3 reactions and 3 genes.
The model file names no subsystems; reactions are grouped by the subsystem or pathway that their identifiers have in BiGG, VMH, KEGG or MetaCyc, so a group may be only a fragment of its pathway.
The model names genes by KEGG entries, such as asg:FB03_05210. These are probably homologs, not this organism's own genes.

1. (R,R)-Butane-2,3-diol:NAD+ oxidoreductase, EC 1.1.1.4
   BDOH + NAD <-> ACTN + NADH + H+  (cytosol)
   Genes: asg:FB03_05210 or asg:FB03_05400

2. (R)-Acetoin:NAD+ oxidoreductase, EC 1.1.1.303
   (-)-acetoin + NAD <-> DTYL + NADH + H+  (cytosol)
   Genes: asg:FB03_05210 or asg:FB03_05400

3. butanal dehydrogenase, EC 1.2.1.10, 1.2.1.57, 1.2.1.87
   Butanal + NAD + CoA <-> NADH + H+ + Butyryl-CoA  (cytosol)
   Genes: asg:FB03_05125

Subsystem: Butanoate metabolism